map00380 in an organism or community that the file does not name
Subsystem of Bacillota_E_sp_3 (MetabioinfomicsLab/Sanguineti_2025_code), a genome-scale metabolic model of an organism or community that the file does not name. It holds 27 reactions and 4 genes.

- H2O + NADP + 2,5-Dioxopentanoate ⇌ 2 H+ + NADPH + 2-Oxoglutarate in the cytosol. 2,5-dioxopentanoate:NADP+ 5-oxidoreductase (EC 1.2.1.3, 1.1.1.70), encoded by mca_mca_bin_173119_contig_106599_1041_2027.
- H2O + L-Tryptophan → NH3 + Pyruvate + indol in the cytosol. L-tryptophan indole-lyase (deaminating; pyruvate-forming) (EC 4.1.99.1), encoded by mca_mca_bin_173119_contig_101047_8742_7507 or mca_mca_bin_173119_contig_141675_1930_578.
- H2O + NAD + Acetaldehyde → 2 H+ + NADH + Acetate in the cytosol. Acetaldehyde:NAD+ oxidoreductase (EC 1.2.1.3, 1.1.1.70), encoded by mca_mca_bin_173119_contig_106599_1041_2027.
- 2 H+ + NADH + beta-Alanine ⇌ H2O + NAD + 3-Aminopropanal in the cytosol. 3-aminopropanal:NAD+ oxidoreductase (EC 1.2.1.3, 1.1.1.70), encoded by mca_mca_bin_173119_contig_106599_1041_2027.
- H2O + NAD + D-Glyceraldehyde → 2 H+ + NADH + Glycerate in the cytosol. D-Glyceraldehyde:NAD+ oxidoreductase (EC 1.2.1.3, 1.1.1.70), encoded by mca_mca_bin_173119_contig_106599_1041_2027.
- H2O + NADP + 4-Aminobutanal → 2 H+ + NADPH + GABA in the cytosol. 4-Aminobutyraldehyde:NAD+ oxidoreductase (EC 1.2.1.3, 1.1.1.70), encoded by mca_mca_bin_173119_contig_106599_1041_2027.
- H2O + NAD + 4-Aminobutanal → 2 H+ + NADH + GABA in the cytosol. 4-aminobutanal:NAD+ 1-oxidoreductase (EC 1.2.1.3, 1.1.1.70), encoded by mca_mca_bin_173119_contig_106599_1041_2027.
- H2O + NAD + Indoleacetaldehyde ⇌ 2 H+ + NADH + Indoleacetate in the cytosol. Indole-3-acetaldehyde:NAD+ oxidoreductase (EC 1.2.1.3, 1.1.1.70), encoded by mca_mca_bin_173119_contig_106599_1041_2027.
- H2O + NAD + 2-Propyn-1-al ⇌ 2 H+ + NADH + Propynoate in the cytosol. 2-Propyn-1-al:NAD+ oxidoreductase (EC 1.2.1.3, 1.1.1.70), encoded by mca_mca_bin_173119_contig_106599_1041_2027.
- 2 H2O + NAD + Glucurone → 3 H+ + NADH + D-Glucarate in the cytosol. D-Glucuronolactone:NAD+ oxidoreductase (EC 1.2.1.3, 1.1.1.70), encoded by mca_mca_bin_173119_contig_106599_1041_2027.
- H2O + NAD + 4-Trimethylammoniobutanal ⇌ 2 H+ + NADH + gamma-butyrobetaine in the cytosol. 4-Trimethylammoniobutanal:NAD+ 1-oxidoreductase (EC 1.2.1.3, 1.1.1.70), encoded by mca_mca_bin_173119_contig_106599_1041_2027.
- H2O + NAD + Protocatechuatealdehyde ⇌ 2 H+ + NADH + Homoprotocatechuate in the cytosol. 3,4-Dihydroxyphenylacetaldehyde:NAD+ oxidoreductase (EC 1.2.1.3, 1.1.1.70), encoded by mca_mca_bin_173119_contig_106599_1041_2027.
- H2O + NAD + 3-Oxo-2-methylpropanoate ⇌ 2 H+ + NADH + Methylmalonate in the cytosol. (S)-Methylmalonate semialdehyde:NAD+ oxidoreductase (EC 1.2.1.3, 1.1.1.70), encoded by mca_mca_bin_173119_contig_106599_1041_2027.
- H2O + NAD + Imidazole acetaldehyde ⇌ 2 H+ + NADH + 4-Imidazoleacetate in the cytosol. Imidazole acetaldehyde:NAD+ oxidoreductase (EC 1.2.1.3, 1.1.1.70), encoded by mca_mca_bin_173119_contig_106599_1041_2027.
- H2O + NAD + 3alpha,7alpha-Dihydroxy-5beta-cholestan-26-al ⇌ 2 H+ + NADH + 3alpha,7alpha-Dihydroxy-5beta-cholestanate in the cytosol. 3alpha,7alpha-Dihydroxy-5beta-cholestan-26-al:NAD+ oxidoreductase (EC 1.2.1.3, 1.1.1.70), encoded by mca_mca_bin_173119_contig_106599_1041_2027.
- H2O + NAD + 3,4-Dihydroxymandelaldehyde ⇌ 2 H+ + NADH + Dihydroxymandelic acid in the cytosol. 3,4-Dihydroxymandelaldehyde:NAD+ oxidoreductase (EC 1.2.1.3, 1.1.1.70), encoded by mca_mca_bin_173119_contig_106599_1041_2027.
- H2O + NAD + 3-Methoxy-4-hydroxyphenylglycolaldehyde ⇌ 2 H+ + NADH + Vanillylmandelic acid in the cytosol. 3-Methoxy-4-hydroxyphenylglycolaldehyde:NAD+ oxidoreductase (EC 1.2.1.3, 1.1.1.70), encoded by mca_mca_bin_173119_contig_106599_1041_2027.
- H2O + NAD + 5-Hydroxyindoleacetaldehyde ⇌ 2 H+ + NADH + 5-Hydroxyindoleacetate in the cytosol. 5-Hydroxyindoleacetaldehyde:NAD+ oxidoreductase (EC 1.2.1.3, 1.1.1.70), encoded by mca_mca_bin_173119_contig_106599_1041_2027.
- H2O + NAD + N4-Acetylaminobutanal ⇌ 2 H+ + NADH + 4-Acetamidobutanoate in the cytosol. N4-Acetylaminobutanal:NAD+ oxidoreductase (EC 1.2.1.3, 1.1.1.70), encoded by mca_mca_bin_173119_contig_106599_1041_2027.
- H2O + NAD + 2-Chloroethanal ⇌ 2 H+ + NADH + Chloroacetic acid in the cytosol. Chloroacetaldehyde:NAD+ oxidoreductase (EC 1.2.1.3, 1.1.1.70), encoded by mca_mca_bin_173119_contig_106599_1041_2027.
- H2O + NAD + Perillaldehyde ⇌ 2 H+ + NADH + Perillic acid in the cytosol. Aldehyde:NAD+ oxidoreductase (EC 1.2.1.3, 1.1.1.70), encoded by mca_mca_bin_173119_contig_106599_1041_2027.
- H+ + NADH + 3-Oxoadipyl-CoA → NAD + (3S)-3-Hydroxyadipyl-CoA in the cytosol. (S)-3-hydroxyacyl-CoA:NAD+ oxidoreductase (EC 1.1.1.157), encoded by mca_mca_bin_173119_contig_40410_2449_3222.
- H2O + NAD + octanal ⇌ 2 H+ + NADH + octanoate in the cytosol. 1-octanal dehydrogenase (NAD+) (EC 1.2.1.3, 1.1.1.70), encoded by mca_mca_bin_173119_contig_106599_1041_2027.
- H2O + NAD + 1-Octanal ⇌ 2 H+ + NADH + octanoate in the cytosol. fatty aldehyde dehydrogenase (EC 1.2.1.3, 1.1.1.70), encoded by mca_mca_bin_173119_contig_106599_1041_2027.
- H2O + NADP + Acetaldehyde → 2 H+ + NADPH + Acetate in the cytosol. aldehyde dehydrogenase, putative / antiquitin, putative (EC 1.2.1.3, 1.1.1.70), encoded by mca_mca_bin_173119_contig_106599_1041_2027.
- H2O + NAD + 3-Butyn-1-al ⇌ 2 H+ + NADH + 3-Butynoate in the cytosol. 3-Butyn-1-al:NAD+ oxidoreductase (EC 1.2.1.3, 1.1.1.70), encoded by mca_mca_bin_173119_contig_106599_1041_2027.
- H2O + NAD + 2-Oxopropanal → 2 H+ + NADH + Pyruvate in the cytosol. ALDEHYDE DEHYDROGENASE (EC 1.2.1.3, 1.1.1.70), encoded by mca_mca_bin_173119_contig_106599_1041_2027.

Genes: mca_mca_bin_173119_contig_106599_1041_2027, mca_mca_bin_173119_contig_101047_8742_7507, mca_mca_bin_173119_contig_141675_1930_578, mca_mca_bin_173119_contig_40410_2449_3222